Riboflavin metabolism in Phocaeicola coprocola CAG:162
Subsystem of 1263040.0 (lanl/friendlyNets), a genome-scale metabolic model of Phocaeicola coprocola CAG:162. It holds 9 reactions and 7 genes.
The model file names no subsystems; reactions are grouped by the subsystem or pathway that their identifiers have in BiGG, VMH, KEGG or MetaCyc, so a group may be only a fragment of its pathway.

- D-Ribulose5-phosphate -> Formate + 3-4-dihydroxy-2-butanone4-phosphate + H+ in the cytosol. D-ribulose 5-phosphate formate-lyase (L-3,4-dihydroxybutan-2-one 4-phosphate-forming) (EC 4.1.99.12), encoded by CDA70847.1 or CDA70293.1 or CDA71346.1.
- 4--1-D-Ribitylamino-5-aminouracil + 3-4-dihydroxy-2-butanone4-phosphate -> 6-7-Dimethyl-8--1-D-ribityllumazine + 2 H2O + Phosphate + H+ in the cytosol. 5-amino-6-(D-ribitylamino)uracil butanedionetransferase (EC 2.5.1.78), encoded by CDA72440.1.
- H+ + 2 6-7-Dimethyl-8--1-D-ribityllumazine -> Riboflavin + 4--1-D-Ribitylamino-5-aminouracil in the cytosol. 6,7-Dimethyl-8-(1-D-ribityl)lumazine:6,7-dimethyl-8-(1-D-ribityl)lumazine 2,3-butanediyltransferase (EC 2.5.1.9), encoded by CDA71558.1.
- Riboflavin + ATP -> FMN + ADP + H+ in the cytosol. ATP:riboflavin 5'-phosphotransferase (EC 2.7.1.26), encoded by CDA72256.1.
- ATP + FMN -> PPi + FAD in the cytosol. ATP:FMN adenylyltransferase (EC 2.7.7.2), encoded by CDA72256.1.
- 3 H2O + GTP -> 2,5-Diamino-6-(5'-phosphoribosylamino)-4-pyrimidineone + PPi + Formate + 3 H+ in the cytosol. GTP 7,8-8,9-dihydrolase (diphosphate-forming) (EC 3.5.4.25), encoded by CDA71346.1 or CDA70293.1.
- H2O + H+ + 2,5-Diamino-6-(5'-phosphoribosylamino)-4-pyrimidineone -> 5-Amino-6--5-phosphoribosylaminouracil + NH3 in the cytosol. 2,5-Diamino-6-hydroxy-4-(5-phosphoribosylamino)-pyrimidine 2-aminohydrolase (EC 3.5.4.26), encoded by CDA70146.1.
- 5-Amino-6--5-phosphoribitylaminouracil + NADP <-> NADPH + H+ + 5-Amino-6--5-phosphoribosylaminouracil in the cytosol. 5-amino-6-(5-phosphoribitylamino)uracil:NADP+ 1'-oxidoreductase (EC 1.1.1.193), encoded by CDA70146.1.
- 2,5-diamino-6-ribitylamino-4(3H)-pyrimidinone 5'-phosphate + H2O + H+ -> NH3 + 5-Amino-6--5-phosphoribitylaminouracil in the cytosol. 2,5-diamino-6-ribitylamino-4(3H)-pyrimidinone 5'-phosphate deaminase (EC 3.5.4.-), encoded by CDA70146.1.